AGORA2 Ruminococcaceae nov ERR1022313: Pyruvate metabolism
Organism: Ruminococcaceae nov ERR1022313
18 reactions and 38 genes.

reaction | equation | compartment | EC | gene rule | PMID
AACGLYDH: aldehyde dehydrogenase (aminoacetaldehyde, nad[c]) | Aminoacetaldehyde + H2O + NAD+ <-> Glycine + 2 H+ + NADH | cytosol | 1.2.1.3 | ERR1022313.contigs.RAST.CDS.1683 or ERR1022313.contigs.RAST.CDS.600 | -
ACALD: acetaldehyde dehydrogenase (acetylating) | Acetaldehyde + CoA + NAD+ <-> Acetyl-CoA + H+ + NADH | cytosol | 1.2.1.10 | ERR1022313.contigs.RAST.CDS.1981 or ERR1022313.contigs.RAST.CDS.5012 | -
ACCOACL: Acetyl-CoA:carbon-dioxide ligase (ADP-forming) | Acetyl-CoA + Carboxybiotin-carboxyl-carrier protein -> Holocarboxylase (biotin covalent bound to Lys residue of apoC) + Malonyl-CoA | cytosol | 6.4.1.2 | (ERR1022313.contigs.RAST.CDS.3753 or ERR1022313.contigs.RAST.CDS.3391 or ERR1022313.contigs.RAST.CDS.1297) and (ERR1022313.contigs.RAST.CDS.1298 or ERR1022313.contigs.RAST.CDS.3753 or ERR1022313.contigs.RAST.CDS.3390) | -
POR4: Pyruvate-flavodoxin oxidoreductase (EC 1.2.7.-) | Acetyl-CoA + CO2 + Reduced ferredoxin <-> CoA + Oxidized ferredoxin + H+ + Pyruvate | cytosol | 1.2.7.1 | ERR1022313.contigs.RAST.CDS.3990 or ERR1022313.contigs.RAST.CDS.2969 | -
LDH_D: D-Lactate Dehydrogenase | D-lactate + NAD+ <-> H+ + NADH + Pyruvate | cytosol | 1.1.1.28 | ERR1022313.contigs.RAST.CDS.1612 | -
PFL: pyruvate formate lyase | CoA + Pyruvate -> Acetyl-CoA + Formate | cytosol | 2.3.1.54 | (ERR1022313.contigs.RAST.CDS.3839 or ERR1022313.contigs.RAST.CDS.4124 or ERR1022313.contigs.RAST.CDS.1224 or ERR1022313.contigs.RAST.CDS.4202 or ERR1022313.contigs.RAST.CDS.4122 or ERR1022313.contigs.RAST.CDS.4561) or (ERR1022313.contigs.RAST.CDS.4201 or ERR1022313.contigs.RAST.CDS.3838 or ERR1022313.contigs.RAST.CDS.4121 or ERR1022313.contigs.RAST.CDS.4562) | -
ACKr: acetate kinase | Acetate + ATP <-> Acetyl phosphate + ADP | cytosol | 2.7.2.1 | ERR1022313.contigs.RAST.CDS.5639 or ERR1022313.contigs.RAST.CDS.4260 | -
ALCD19: alcohol dehydrogenase (glycerol) | D-Glyceraldehyde + H+ + NADH <-> Glycerol + NAD+ | cytosol | 1.1.1.1 | ERR1022313.contigs.RAST.CDS.5059 or ERR1022313.contigs.RAST.CDS.5012 or ERR1022313.contigs.RAST.CDS.5355 or ERR1022313.contigs.RAST.CDS.679 or ERR1022313.contigs.RAST.CDS.1981 or ERR1022313.contigs.RAST.CDS.5559 or ERR1022313.contigs.RAST.CDS.2226 | -
ALCD4: alcohol dehydrogenase (butanol) | butanol + NAD+ <-> Butanal + H+ + NADH | cytosol | 1.1.1.- | unknown gene and (ERR1022313.contigs.RAST.CDS.3855 or ERR1022313.contigs.RAST.CDS.676) | -
L_LACD: L-Lactate dehydrogenase, irreversible | 2 Ferricytochrome c + L-lactate -> 2 Ferrocytochrome C + 2 H+ + Pyruvate | cytosol | - | ERR1022313.contigs.RAST.CDS.3408 | -
L_LACD2: L-Lactate dehydrogenase (ubiquinone) | L-lactate + Ubiquinone-8 -> Pyruvate + Ubiquinol-8 | cytosol | 1.1.2.3 | ERR1022313.contigs.RAST.CDS.3408 | -
L_LACD3: L-Lactate dehydrogenase (menaquinone) | L-lactate + Menaquinone 8 -> Menaquinol 8 + Pyruvate | cytosol | 1.1.2.3 | ERR1022313.contigs.RAST.CDS.3408 | -
ME2: Malic Enzyme (NADP) | L-malate + NADP+ -> CO2 + NADPH + Pyruvate | cytosol | 1.1.1.40 | ERR1022313.contigs.RAST.CDS.3652 or ERR1022313.contigs.RAST.CDS.1110 | -
MGSA: Methylglyoxal Synthase | Dihydroxyacetone phosphate -> methylglyoxal + phosphate | cytosol | 4.2.3.3 | ERR1022313.contigs.RAST.CDS.2871 or ERR1022313.contigs.RAST.CDS.2431 | -
LGTHL: Lactoylglutathione Lyase | Reduced glutathione + methylglyoxal -> (R)-S-lactoylglutathionate(1-) | cytosol | 4.4.1.5 | ERR1022313.contigs.RAST.CDS.3347 | -
GLYOX: Hydroxyacylglutathione Hydrolase | H2O + (R)-S-lactoylglutathionate(1-) -> Reduced glutathione + H+ + D-lactate | cytosol | 3.1.2.6 | ERR1022313.contigs.RAST.CDS.2076 | -
D_LACD: D-Lactate dehydrogenase irreversible | 2 Ferricytochrome c + D-lactate -> 2 Ferrocytochrome C + 2 H+ + Pyruvate | cytosol | 1.1.2.4, 1.1.2.5 | ERR1022313.contigs.RAST.CDS.1612 | -
LDH_D2: D-lactate dehydrogenase | D-lactate + Ubiquinone-8 -> Pyruvate + Ubiquinol-8 | cytosol | 1.1.2.4 | ERR1022313.contigs.RAST.CDS.1612 | -